Metabolic pathways - Brevundimonas intermedia (part 5 of 5)
KEGG pathway bir01100
Organism: Brevundimonas intermedia (Prokaryotes > Bacteria > Alphaproteobacteria > Brevundimonas)
Projected from a reference pathway through KEGG orthologs, so not all of it need apply to this organism.
Only part of this genome's gene assignments is listed here.

[Further reactions]
  UMP <=> Uridine. GTP + Uridine <=> GDP + UMP (R00968, EC 2.7.1.48). Catalysed by uridine kinase: udk.
  UMP <=> Uridine. ITP + Uridine <=> IDP + UMP (R00970). Catalysed by uridine kinase: udk.
  UMP <=> Uridine. dGTP + Uridine <=> dGDP + UMP (R01880). Catalysed by uridine kinase: udk.
  UMP <=> Uridine. dTTP + Uridine <=> dTDP + UMP (R02097). Catalysed by uridine kinase: udk.
  UMP <=> Uridine. dCTP + Uridine <=> dCDP + UMP (R02327). Catalysed by uridine kinase: udk.
  UMP <=> Uridine. dUTP + Uridine <=> dUDP + UMP (R02332). Catalysed by uridine kinase: udk.
  Thiamin diphosphate <=> Thiamin monophosphate. Thiamin diphosphate + H2O <=> Thiamin monophosphate + Orthophosphate (R00615, EC 3.6.1.-). Catalysed by ribosome biogenesis GTPase / thiamine phosphate phosphatase: rsgA.
  Inositol 1-phosphate <=> myo-Inositol. Inositol 1-phosphate + H2O <=> myo-Inositol + Orthophosphate (R01185, EC 3.1.3.25). Catalysed by myo-inositol-1(or 4)-monophosphatase: ACETKC_05430.
  Menaquinone <=> Menaquinol. Menaquinone + H+ + NADH <=> Menaquinol + NAD+ (R02964, EC 1.6.5.2). Catalysed by NAD(P)H dehydrogenase (quinone): wrbA (ACETKC_09520).
  2-Polyprenyl-6-methoxyphenol <=> 2-Polyprenyl-6-methoxy-1,4-benzoquinone. 2-Polyprenyl-6-methoxyphenol + Oxygen <=> 2-Polyprenyl-6-methoxy-1,4-benzoquinone + H2O (R08773, EC 1.14.13.-). Catalysed by 2-octaprenyl-6-methoxyphenol hydroxylase: ACETKC_16750.
  Links Ubiquinol and Ubiquinone. 2 Ubiquinol + Oxygen + 4 H+ <=> 2 Ubiquinone + 2 H2O + 4 H+ (R11325, EC 7.1.1.7). Catalysed by cytochrome bd ubiquinol oxidase subunit II: cydB (ACETKC_04820).
  Links Ubiquinol and Ubiquinone. 2 Ubiquinol + Oxygen + 8 H+ <=> 2 Ubiquinone + 2 H2O + 8 H+ (R11335, EC 7.1.1.3). Catalysed by cytochrome o ubiquinol oxidase subunit II: cyoA (ACETKC_07170); cytochrome o ubiquinol oxidase subunit I: cyoB (ACETKC_07175).
  UDP-N-acetylmuramoyl-L-alanyl-gamma-D-glutamyl-meso-2,6-diaminopimelate <=> UDP-N-acetylmuramoyl-L-alanyl-D-glutamyl-6-carboxy-L-lysyl-D-alanyl-D-alanine. ATP + UDP-N-acetylmuramoyl-L-alanyl-gamma-D-glutamyl-meso-2,6-diaminopimelate + D-Alanyl-D-alanine <=> ADP + Orthophosphate + UDP-N-acetylmuramoyl-L-alanyl-D-glutamyl-6-carboxy-L-lysyl-D-alanyl-D-alanine (R04617, EC 6.3.2.10). Catalysed by UDP-N-acetylmuramoyl-tripeptide--D-alanyl-D-alanine ligase: murF (ACETKC_03985).
  UDP-N-acetylmuramoyl-L-alanyl-D-glutamyl-6-carboxy-L-lysyl-D-alanyl-D-alanine <=> Undecaprenyl-diphospho-N-acetylmuramoyl-L-alanyl-D-glutamyl-meso-2,6-diaminopimeloyl-D-alanyl-D-alanine. UDP-N-acetylmuramoyl-L-alanyl-D-glutamyl-6-carboxy-L-lysyl-D-alanyl-D-alanine + di-trans,poly-cis-Undecaprenyl phosphate <=> UMP + Undecaprenyl-diphospho-N-acetylmuramoyl-L-alanyl-D-glutamyl-meso-2,6-diaminopimeloyl-D-alanyl-D-alanine (R05630, EC 2.7.8.13). Catalysed by phospho-N-acetylmuramoyl-pentapeptide-transferase: mraY (ACETKC_03990).
  Undecaprenyl-diphospho-N-acetylmuramoyl-L-alanyl-D-glutamyl-meso-2,6-diaminopimeloyl-D-alanyl-D-alanine <=> Undecaprenyl-diphospho-N-acetylmuramoyl-(N-acetylglucosamine)-L-alanyl-D-glutamyl-meso-2,6-diaminopimeloyl-D-alanyl-D-alanine. Undecaprenyl-diphospho-N-acetylmuramoyl-L-alanyl-D-glutamyl-meso-2,6-diaminopimeloyl-D-alanyl-D-alanine + UDP-N-acetyl-alpha-D-glucosamine <=> Undecaprenyl-diphospho-N-acetylmuramoyl-(N-acetylglucosamine)-L-alanyl-D-glutamyl-meso-2,6-diaminopimeloyl-D-alanyl-D-alanine + UDP (R05032, EC 2.4.1.227). Catalysed by UDP-N-acetylglucosamine--N-acetylmuramyl-(pentapeptide) pyrophosphoryl-undecaprenol N-acetylglucosamine transferase: murG (ACETKC_04005).
  UDP-glucose <=> D-Glucose 1-phosphate. UDP-glucose + H2O <=> UMP + D-Glucose 1-phosphate (R00287, EC 3.6.1.9). Catalysed by nucleoside triphosphate diphosphatase: mazG.
  alpha,alpha'-Trehalose 6-phosphate <=> alpha,alpha-Trehalose. alpha,alpha'-Trehalose 6-phosphate + H2O <=> alpha,alpha-Trehalose + Orthophosphate (R02778, EC 3.1.3.12). Catalysed by trehalose 6-phosphate phosphatase: otsB (ACETKC_16150).
  Cellobiose <=> D-Glucose. Cellobiose + H2O <=> 2 D-Glucose (R00306, EC 3.2.1.21). Catalysed by beta-glucosidase: ACETKC_03880, ACETKC_08235.
  Cellulose <=> Cellodextrin. Cellulose + H2O <=> Cellulose + Cellodextrin (R11307, EC 3.2.1.4). Catalysed by endoglucanase: ACETKC_08215.
  Cellodextrin <=> Cellobiose. Cellodextrin + (n-2) H2O <=> (n-2) D-Glucose + Cellobiose (R02887, EC 3.2.1.21). Catalysed by beta-glucosidase: ACETKC_03880, ACETKC_08235.
  Cellodextrin <=> Cellobiose (R11308, EC 3.2.1.4). Catalysed by endoglucanase: ACETKC_08215.
  beta-D-Glucoside <=> D-Glucose. beta-D-Glucoside + H2O <=> D-Glucose + ROH (R03527, EC 3.2.1.21). Catalysed by beta-glucosidase: ACETKC_03880, ACETKC_08235.
  O-Succinyl-L-homoserine <=> 2-Oxobutanoate. O-Succinyl-L-homoserine + H2O <=> 2-Oxobutanoate + Succinate + Ammonia (R00999, EC 2.5.1.48). Catalysed by cystathionine gamma-synthase: metB.
  O-Succinyl-L-homoserine <=> L-Homocysteine. O-Succinyl-L-homoserine + Hydrogen sulfide <=> L-Homocysteine + Succinate (R01288, EC 2.5.1.48). Catalysed by cystathionine gamma-synthase: metB.
  3-Hydroxyanthranilate <=> Cinnavalininate. 2 3-Hydroxyanthranilate + 4 Oxygen <=> Cinnavalininate + 2 Superoxide + 2 Hydrogen peroxide + 2 H+ (R02670, EC 1.11.1.21). Catalysed by catalase-peroxidase: katG.
  Nicotinate D-ribonucleotide <=> Deamino-NAD+. Deamino-NAD+ + H2O <=> AMP + Nicotinate D-ribonucleotide (R03004, EC 3.6.1.22, 3.6.1.9). Catalysed by NAD+ diphosphatase: nudC (ACETKC_01095); nucleoside triphosphate diphosphatase: mazG.
  Nicotinate D-ribonucleotide <=> Nicotinate D-ribonucleoside. Nicotinate D-ribonucleotide + H2O <=> Nicotinate D-ribonucleoside + Orthophosphate (R03346, EC 3.1.3.5). Catalysed by 5'/3'-nucleotidase: surE.
  NAD+ <=> Nicotinamide. NAD+ + Histone N6-acetyl-L-lysine + H2O <=> Nicotinamide + Histone-L-lysine + O-Acetyl-ADP-ribose + H+ (R10633, EC 2.3.1.286). Catalysed by NAD-dependent protein deacetylase/lipoamidase: cobB (ACETKC_14175).
  NAD+ <=> Nicotinamide. NAD+ + Protein N6-acetyl-L-lysine + H2O <=> Nicotinamide + Protein lysine + O-Acetyl-ADP-ribose + H+ (R10634, EC 2.3.1.286). Catalysed by NAD-dependent protein deacetylase/lipoamidase: cobB.
  dGDP <=> dGTP. dGTP + Pyruvate <=> dGDP + Phosphoenolpyruvate (R01858, EC 2.7.1.40). Catalysed by pyruvate kinase: pyk.
  dGDP <=> dGMP. ATP + dGMP <=> ADP + dGDP (R02090, EC 2.7.4.8). Catalysed by guanylate kinase: gmk.
  dCDP <=> dCMP. ATP + dCMP <=> ADP + dCDP (R01665, EC 2.7.4.25). Catalysed by CMP/dCMP kinase: cmk.
  L-Alanine <=> Pyruvate. L-Alanine + NAD+ + H2O <=> Pyruvate + Ammonia + NADH + H+ (R00396, EC 1.4.1.1). Catalysed by alanine dehydrogenase: ald (ACETKC_15555).
  L-Alanine <=> D-Alanine (R00401, EC 5.1.1.1). Catalysed by alanine racemase: alr (ACETKC_10460).
  Indole <=> L-Tryptophan. L-Serine + Indole <=> L-Tryptophan + H2O (R00674, EC 4.2.1.20). Catalysed by tryptophan synthase alpha chain: trpA.
  Pyridoxal phosphate <=> Pyridoxamine phosphate. Pyridoxamine phosphate + H2O + Oxygen <=> Pyridoxal phosphate + Ammonia + Hydrogen peroxide (R00277, EC 1.4.3.5). Catalysed by pyridoxamine 5'-phosphate oxidase: pdxH.
  2-Dehydro-3-deoxy-D-gluconate <=> (4S)-4,6-Dihydroxy-2,5-dioxohexanoate. 2-Dehydro-3-deoxy-D-gluconate + NAD+ <=> (4S)-4,6-Dihydroxy-2,5-dioxohexanoate + NADH + H+ (R01542, EC 1.1.1.127). Catalysed by 2-dehydro-3-deoxy-D-gluconate 5-dehydrogenase: kduD (ACETKC_02035), kduD (ACETKC_04710).
  O-Phospho-L-serine <=> L-Cysteine. O-Phospho-L-serine + Hydrogen sulfide <=> L-Cysteine + Orthophosphate (R07274, EC 2.5.1.47). Catalysed by cysteine synthase: ACETKC_11455.
  dTTP <=> dTMP. dTTP + H2O <=> dTMP + Diphosphate (R11323, EC 3.6.1.9). Catalysed by nucleoside triphosphate diphosphatase: mazG.
  Thymidine <=> dTMP. dTMP + H2O <=> Thymidine + Orthophosphate (R01569, EC 3.1.3.5). Catalysed by 5'/3'-nucleotidase: surE.
  3-Hydroxypimeloyl-CoA <=> 3-Oxopimeloyl-CoA. 3-Hydroxypimeloyl-CoA + NAD+ <=> 3-Oxopimeloyl-CoA + NADH + H+ (R05305, EC 1.1.1.35). Catalysed by 3-hydroxyacyl-CoA dehydrogenase / enoyl-CoA hydratase / 3-hydroxybutyryl-CoA epimerase: ACETKC_15730.
  HCO3- <=> CO2. HCO3- + H+ <=> CO2 + H2O (R10092, EC 4.2.1.1). Catalysed by carbonic anhydrase: ACETKC_03640.
  Tetrahydrobiopterin <=> 4a-Hydroxytetrahydrobiopterin. L-Phenylalanine + Tetrahydrobiopterin + Oxygen <=> L-Tyrosine + 4a-Hydroxytetrahydrobiopterin (R07211, EC 1.14.16.1). Catalysed by phenylalanine-4-hydroxylase: phhA.
  Naringenin <=> Naringenin 7-O-beta-D-glucoside. Naringenin 7-O-beta-D-glucoside + H2O <=> Naringenin + beta-D-Glucose (R13081, EC 3.2.1.21). Catalysed by beta-glucosidase: ACETKC_03880, ACETKC_08235.
  (S)-4-Hydroxymandelonitrile <=> Dhurrin. Dhurrin + H2O <=> (S)-4-Hydroxymandelonitrile + beta-D-Glucose (R10035, EC 3.2.1.21). Catalysed by beta-glucosidase: ACETKC_03880, ACETKC_08235.
  S-Formylglutathione <=> Formate. S-Formylglutathione + H2O <=> Formate + Glutathione (R00527, EC 3.1.2.12). Catalysed by S-formylglutathione hydrolase: fghA (ACETKC_14155).
  Propanoate <=> Propanoyl-CoA. ATP + Propanoate + CoA <=> AMP + Diphosphate + Propanoyl-CoA (R00925, EC 6.2.1.1). Catalysed by acetyl-CoA synthetase: acs.
  myo-Inositol 4-phosphate <=> myo-Inositol. myo-Inositol 4-phosphate + H2O <=> myo-Inositol + Orthophosphate (R01186, EC 3.1.3.25). Catalysed by myo-inositol-1(or 4)-monophosphatase: ACETKC_05430.
  N-Carbamoylputrescine <=> Putrescine. N-Carbamoylputrescine + H2O <=> Putrescine + CO2 + Ammonia (R01152, EC 3.5.1.53). Catalysed by N-carbamoylputrescine amidase: aguB (ACETKC_02510).
  N1-[(S)-3-amino-3-carboxypropyl]agmatine <=> N1-(3-Aminopropyl)agmatine. N1-[(S)-3-amino-3-carboxypropyl]agmatine <=> N1-(3-Aminopropyl)agmatine + CO2 (R13284, EC 4.1.1.127). Catalysed by carboxyaminopropylagmatine decarboxylase: ACETKC_12675.
  3,4-Dihydroxymandelaldehyde <=> 3,4-Dihydroxyphenylethyleneglycol. 3,4-Dihydroxyphenylethyleneglycol + NAD+ <=> 3,4-Dihydroxymandelaldehyde + NADH + H+ (R04880, EC 1.1.1.1). Catalysed by alcohol dehydrogenase, propanol-preferring: adhP.
  L-Glutamate 5-semialdehyde <=> L-Glutamate. L-Glutamate 5-semialdehyde + NAD+ + H2O <=> L-Glutamate + NADH + H+ (R00245, EC 1.2.1.88). Catalysed by RHH-type transcriptional regulator, proline utilization regulon repressor / proline dehydrogenase / delta 1-pyrroline-5-carboxylate dehydrogenase: putA.
  3'-Phosphoadenylyl sulfate <=> Adenylyl sulfate. 3'-Phosphoadenylyl sulfate + H2O <=> Adenylyl sulfate + Orthophosphate (R00508, EC 3.1.3.7). Catalysed by 3'(2'), 5'-bisphosphate nucleotidase: cysQ (ACETKC_02600).
  Lactose <=> alpha-D-Glucose + D-Galactose. Lactose + H2O <=> alpha-D-Glucose + D-Galactose (R01678, EC 3.2.1.23). Catalysed by beta-galactosidase: galA (ACETKC_09150), galA (ACETKC_10590).
  sn-Glycerol 3-phosphate <=> Glycerol. ATP + Glycerol <=> ADP + sn-Glycerol 3-phosphate (R00847, EC 2.7.1.30). Catalysed by glycerol kinase: glpK (ACETKC_17455).
  sn-Glycerol 3-phosphate <=> 1-Acyl-sn-glycerol 3-phosphate. Acyl phosphate + sn-Glycerol 3-phosphate <=> 1-Acyl-sn-glycerol 3-phosphate + Orthophosphate (R12241, EC 2.3.1.275). Catalysed by acyl phosphate:glycerol-3-phosphate acyltransferase: plsY (ACETKC_06210).
  N-Acetyl-D-glucosamine 6-phosphate <=> D-Glucosamine 6-phosphate. N-Acetyl-D-glucosamine 6-phosphate + H2O <=> D-Glucosamine 6-phosphate + Acetate (R02059, EC 3.5.1.25). Catalysed by N-acetylglucosamine-6-phosphate deacetylase: nagA (ACETKC_09135).
  Globotriaosylceramide <=> Globoside. H2O + Globoside <=> N-Acetyl-D-galactosamine + Globotriaosylceramide (R05963, EC 3.2.1.52). Catalysed by hexosaminidase: ACETKC_09160.
  GM3 <=> GM2. GM2 + H2O <=> GM3 + N-Acetyl-D-galactosamine (R06004, EC 3.2.1.52). Catalysed by hexosaminidase: ACETKC_09160.
  CDP-diacylglycerol <=> Phosphatidylglycerophosphate. CDP-diacylglycerol + sn-Glycerol 3-phosphate <=> CMP + Phosphatidylglycerophosphate (R01801, EC 2.7.8.5). Catalysed by CDP-diacylglycerol---glycerol-3-phosphate 3-phosphatidyltransferase: pgsA (ACETKC_03625).
  D-Glucose 6-phosphate <=> D-Glucose. ATP + D-Glucose <=> ADP + D-Glucose 6-phosphate (R00299, EC 2.7.1.2). Catalysed by glucokinase: glk.
  D-Glucose 6-phosphate <=> D-Fructose 6-phosphate (R00771, EC 5.3.1.9). Catalysed by glucose-6-phosphate isomerase: pgi.
  Lactosylceramide <=> Glucosylceramide. Lactosylceramide + H2O <=> Glucosylceramide + D-Galactose (R03355, EC 3.2.1.23). Catalysed by beta-galactosidase: galA.
  Lactosylceramide sulfate <=> Gangliotriaosylceramide-II3 sulfate. Gangliotriaosylceramide-II3 sulfate + H2O <=> Lactosylceramide sulfate + N-Acetyl-D-galactosamine (R12963, EC 3.2.1.52). Catalysed by hexosaminidase: ACETKC_09160.
  Glutathione disulfide <=> Glutathione. Hydrogen peroxide + 2 Glutathione <=> Glutathione disulfide + 2 H2O (R00274, EC 1.11.1.9). Catalysed by glutathione peroxidase: ACETKC_09440.
  Peptide <=> L-Proline. Peptide + H2O <=> L-Proline + Peptide (R00135, EC 3.4.11.5). Catalysed by proline iminopeptidase: pip (ACETKC_08495).
  ITP <=> IMP. ITP + H2O <=> IMP + Diphosphate (R00720, EC 3.6.1.66). Catalysed by XTP/dITP diphosphohydrolase: rdgB; nucleoside triphosphate diphosphatase: mazG.
  ITP <=> IDP. ATP + IDP <=> ADP + ITP (R00722, EC 2.7.4.6). Catalysed by nucleoside-diphosphate kinase: ndk.
  Ethanol <=> Acetaldehyde. Ethanol + NAD+ <=> Acetaldehyde + NADH + H+ (R00754, EC 1.1.1.1). Catalysed by alcohol dehydrogenase, propanol-preferring: adhP.
  Deoxycytidine <=> dCMP. dCMP + H2O <=> Deoxycytidine + Orthophosphate (R01664, EC 3.1.3.5). Catalysed by 5'/3'-nucleotidase: surE.
  Pyridoxal <=> Pyridoxamine. Pyridoxamine + H2O + Oxygen <=> Pyridoxal + Ammonia + Hydrogen peroxide (R01710, EC 1.4.3.5). Catalysed by pyridoxamine 5'-phosphate oxidase: pdxH.
  Pyridoxal <=> Pyridoxine. Pyridoxine + Oxygen <=> Pyridoxal + Hydrogen peroxide (R01711, EC 1.4.3.5). Catalysed by pyridoxamine 5'-phosphate oxidase: pdxH.
  O-Acetyl-L-homoserine <=> L-Homocysteine. O-Acetyl-L-homoserine + Thiosulfate + Thioredoxin + H+ <=> L-Homocysteine + Sulfite + Thioredoxin disulfide + Acetate (R02026). Catalysed by cystathionine gamma-synthase: metB.
  Nicotinamide-beta-riboside <=> Nicotinamide D-ribonucleotide. Nicotinamide D-ribonucleotide + H2O <=> Nicotinamide-beta-riboside + Orthophosphate (R02323, EC 3.1.3.5). Catalysed by 5'/3'-nucleotidase: surE.
  Nicotinamide D-ribonucleotide <=> NAD+. NAD+ + H2O <=> AMP + Nicotinamide D-ribonucleotide (R00103, EC 3.6.1.22, 3.6.1.9). Catalysed by NAD+ diphosphatase: nudC; nucleoside triphosphate diphosphatase: mazG.
  L-Rhamnonate <=> 2-Dehydro-3-deoxy-L-rhamnonate. L-Rhamnonate <=> 2-Dehydro-3-deoxy-L-rhamnonate + H2O (R03774, EC 4.2.1.90). Catalysed by L-rhamnonate dehydratase: rhmD (ACETKC_04755).
  Deoxyuridine <=> dUMP. dUMP + H2O <=> Deoxyuridine + Orthophosphate (R02102, EC 3.1.3.5). Catalysed by 5'/3'-nucleotidase: surE.
  beta-D-Fructose 6-phosphate <=> alpha-D-Glucose 6-phosphate. alpha-D-Glucose 6-phosphate <=> beta-D-Fructose 6-phosphate (R02740, EC 5.3.1.9). Catalysed by glucose-6-phosphate isomerase: pgi.
  3-Oxoacyl-[acyl-carrier protein] <=> (3R)-3-Hydroxyacyl-[acyl-carrier protein]. (3R)-3-Hydroxyacyl-[acyl-carrier protein] + NADP+ <=> 3-Oxoacyl-[acyl-carrier protein] + NADPH + H+ (R02767, EC 1.1.1.100). Catalysed by 3-oxoacyl-[acyl-carrier protein] reductase: ACETKC_16095.
  (3R)-3-Hydroxyacyl-[acyl-carrier protein] <=> trans-2,3-Dehydroacyl-[acyl-carrier protein]. (3R)-3-Hydroxyacyl-[acyl-carrier protein] <=> trans-2,3-Dehydroacyl-[acyl-carrier protein] + H2O (R10208, EC 4.2.1.59). Catalysed by 3-hydroxyacyl-[acyl-carrier protein] dehydratase / trans-2-decenoyl-[acyl-carrier protein] isomerase: fabA; 3-hydroxyacyl-[acyl-carrier-protein] dehydratase: fabZ.
  UDP-N-acetylmuramoyl-L-alanine <=> UDP-N-acetylmuramoyl-L-alanyl-D-glutamate. ATP + UDP-N-acetylmuramoyl-L-alanine + D-Glutamate <=> ADP + Orthophosphate + UDP-N-acetylmuramoyl-L-alanyl-D-glutamate (R02783, EC 6.3.2.9). Catalysed by UDP-N-acetylmuramoylalanine--D-glutamate ligase: murD (ACETKC_03995).
  UDP-N-acetylmuramoyl-L-alanyl-gamma-D-glutamyl-L-lysine <=> UDPMurNAc(oyl-L-Ala-D-gamma-Glu-L-Lys-D-Ala-D-Ala). ATP + UDP-N-acetylmuramoyl-L-alanyl-gamma-D-glutamyl-L-lysine + D-Alanyl-D-alanine <=> ADP + Orthophosphate + UDPMurNAc(oyl-L-Ala-D-gamma-Glu-L-Lys-D-Ala-D-Ala) (R04573, EC 6.3.2.10). Catalysed by UDP-N-acetylmuramoyl-tripeptide--D-alanyl-D-alanine ligase: murF.
  UDPMurNAc(oyl-L-Ala-D-gamma-Glu-L-Lys-D-Ala-D-Ala) <=> MurAc(oyl-L-Ala-D-gamma-Glu-L-Lys-D-Ala-D-Ala)-diphospho-undecaprenol. UDPMurNAc(oyl-L-Ala-D-gamma-Glu-L-Lys-D-Ala-D-Ala) + di-trans,poly-cis-Undecaprenyl phosphate <=> UMP + MurAc(oyl-L-Ala-D-gamma-Glu-L-Lys-D-Ala-D-Ala)-diphospho-undecaprenol (R05629, EC 2.7.8.13). Catalysed by phospho-N-acetylmuramoyl-pentapeptide-transferase: mraY.
  MurAc(oyl-L-Ala-D-gamma-Glu-L-Lys-D-Ala-D-Ala)-diphospho-undecaprenol <=> Undecaprenyl-diphospho-N-acetylmuramoyl-(N-acetylglucosamine)-L-alanyl-gamma-D-glutamyl-L-lysyl-D-alanyl-D-alanine. MurAc(oyl-L-Ala-D-gamma-Glu-L-Lys-D-Ala-D-Ala)-diphospho-undecaprenol + UDP-N-acetyl-alpha-D-glucosamine <=> Undecaprenyl-diphospho-N-acetylmuramoyl-(N-acetylglucosamine)-L-alanyl-gamma-D-glutamyl-L-lysyl-D-alanyl-D-alanine + UDP (R05662, EC 2.4.1.227). Catalysed by UDP-N-acetylglucosamine--N-acetylmuramyl-(pentapeptide) pyrophosphoryl-undecaprenol N-acetylglucosamine transferase: murG.
  XTP <=> Xanthosine 5'-phosphate. XTP + H2O <=> Xanthosine 5'-phosphate + Diphosphate (R02720, EC 3.6.1.66). Catalysed by XTP/dITP diphosphohydrolase: rdgB.
  Leukotriene B4 <=> Leukotriene A4. Leukotriene A4 + H2O <=> Leukotriene B4 (R03057, EC 3.3.2.6). Catalysed by leukotriene-A4 hydrolase: ACETKC_01785.
  UDP-N-acetylmuramoyl-L-alanine <=> UDP-N-acetylmuramate. ATP + UDP-N-acetylmuramate + L-Alanine <=> ADP + Orthophosphate + UDP-N-acetylmuramoyl-L-alanine (R03193, EC 6.3.2.8). Catalysed by UDP-N-acetylmuramate--alanine ligase: murC (ACETKC_13410), murC (ACETKC_14785).
  O-Acetyl-L-homoserine <=> L-Cystathionine. O-Acetyl-L-homoserine + L-Cysteine <=> L-Cystathionine + Acetate (R03217, EC 2.5.1.48). Catalysed by cystathionine gamma-synthase: metB.
  3'-AMP <=> Adenosine. 3'-AMP + H2O <=> Adenosine + Orthophosphate (R01562, EC 3.1.3.6). Catalysed by 5'/3'-nucleotidase: surE.
  3'-UMP <=> Uridine. 3'-UMP + H2O <=> Uridine + Orthophosphate (R01877, EC 3.1.3.6). Catalysed by 5'/3'-nucleotidase: surE.
  Carbamate <=> Carbamoyl phosphate. ATP + Carbamate <=> ADP + Carbamoyl phosphate (R01395, EC 6.3.5.5). Catalysed by carbamoyl-phosphate synthase large subunit: carB; carbamoyl-phosphate synthase small subunit: carA.
  Phylloquinone <=> Phylloquinol. Phylloquinone + NADH + H+ <=> Phylloquinol + NAD+ (R03816, EC 1.6.5.2). Catalysed by NAD(P)H dehydrogenase (quinone): wrbA.
  Glutaminyl-tRNA <=> L-Glutamyl-tRNA(Gln). Glutaminyl-tRNA + L-Glutamate + Orthophosphate + ADP <=> L-Glutamyl-tRNA(Gln) + L-Glutamine + ATP + H2O (R03905, EC 6.3.5.7). Catalysed by aspartyl-tRNA(Asn)/glutamyl-tRNA(Gln) amidotransferase subunit A: gatA (ACETKC_06250); aspartyl-tRNA(Asn)/glutamyl-tRNA(Gln) amidotransferase subunit B: gatB (ACETKC_06260); aspartyl-tRNA(Asn)/glutamyl-tRNA(Gln) amidotransferase subunit C: gatC (ACETKC_06245).
  3'-CMP <=> Cytidine. 3'-CMP + H2O <=> Cytidine + Orthophosphate (R02370, EC 3.1.3.6). Catalysed by 5'/3'-nucleotidase: surE.
  3-Hydroxyisovaleryl-CoA <=> 3-Methylcrotonyl-CoA. 3-Hydroxyisovaleryl-CoA <=> 3-Methylcrotonyl-CoA + H2O (R04137, EC 4.2.1.17). Catalysed by 3-hydroxyacyl-CoA dehydrogenase / enoyl-CoA hydratase / 3-hydroxybutyryl-CoA epimerase: ACETKC_15730.
  Globoside <=> alpha-D-Galactosyl-(1->4)-beta-D-galactosyl-(1->4)-beta-D-glucosyl-(1<->1)-ceramide. alpha-D-Galactosyl-(1->4)-beta-D-galactosyl-(1->4)-beta-D-glucosyl-(1<->1)-ceramide + N-Acetyl-D-galactosamine <=> Globoside + H2O (R04184, EC 3.2.1.52). Catalysed by hexosaminidase: ACETKC_09160.
  (2S,3S)-3-Hydroxy-2-methylbutanoyl-CoA <=> 2-Methylacetoacetyl-CoA. (2S,3S)-3-Hydroxy-2-methylbutanoyl-CoA + NAD+ <=> 2-Methylacetoacetyl-CoA + NADH + H+ (R04203, EC 1.1.1.35). Catalysed by 3-hydroxyacyl-CoA dehydrogenase / enoyl-CoA hydratase / 3-hydroxybutyryl-CoA epimerase: ACETKC_15730.
  (2S,3S)-3-Hydroxy-2-methylbutanoyl-CoA <=> 2-Methylbut-2-enoyl-CoA. (2S,3S)-3-Hydroxy-2-methylbutanoyl-CoA <=> 2-Methylbut-2-enoyl-CoA + H2O (R04204, EC 4.2.1.17). Catalysed by 3-hydroxyacyl-CoA dehydrogenase / enoyl-CoA hydratase / 3-hydroxybutyryl-CoA epimerase: ACETKC_15730.
  2-Methylbut-2-enoyl-CoA <=> (S)-2-Methylbutanoyl-CoA. (S)-2-Methylbutanoyl-CoA + Acceptor <=> 2-Methylbut-2-enoyl-CoA + Reduced acceptor (R03172, EC 1.3.8.7). Catalysed by acyl-CoA dehydrogenase: ACETKC_06890.
  N-Acetyl-D-galactosaminyl-(N-acetylneuraminyl)-D-galactosyl-D-glucosylceramide <=> GM3. N-Acetyl-D-galactosaminyl-(N-acetylneuraminyl)-D-galactosyl-D-glucosylceramide + H2O <=> GM3 + N-Acetyl-D-galactosamine (R04586, EC 3.2.1.52). Catalysed by hexosaminidase: ACETKC_09160.
  L-Selenocysteine <=> L-Selenocystathionine. O-Phosphorylhomoserine + L-Selenocysteine <=> L-Selenocystathionine + Orthophosphate (R04944, EC 2.5.1.48). Catalysed by cystathionine gamma-synthase: metB.
  L-Selenocystathionine <=> Selenohomocysteine. L-Selenocystathionine + H2O <=> Selenohomocysteine + Ammonia + Pyruvate (R04941, EC 4.4.1.13). Catalysed by cysteine-S-conjugate beta-lyase: metC.
  Selenohomocysteine <=> L-Selenomethionine. Selenohomocysteine + 5-Methyltetrahydropteroyltri-L-glutamate <=> L-Selenomethionine + Tetrahydropteroyltri-L-glutamate (R09365, EC 2.1.1.14). Catalysed by 5-methyltetrahydropteroyltriglutamate--homocysteine methyltransferase: metE.
  L-Selenomethionine <=> Selenomethionyl-tRNA(Met). ATP + L-Selenomethionine + tRNA(Met) <=> AMP + Diphosphate + Selenomethionyl-tRNA(Met) (R04773, EC 6.1.1.10). Catalysed by methionyl-tRNA synthetase: metG (ACETKC_05770).
  L-Selenocysteine <=> L-Selenocystathionine. O-Succinyl-L-homoserine + L-Selenocysteine <=> L-Selenocystathionine + Succinate (R04946, EC 2.5.1.48). Catalysed by cystathionine gamma-synthase: metB.
  GA2 <=> Lactosylceramide. GA2 + H2O <=> Lactosylceramide + N-Acetyl-D-galactosamine (R03492, EC 3.2.1.52). Catalysed by hexosaminidase: ACETKC_09160.
  Guanosine 3'-phosphate <=> Guanosine. Guanosine 3'-phosphate + H2O <=> Guanosine + Orthophosphate (R02148, EC 3.1.3.6). Catalysed by 5'/3'-nucleotidase: surE.
  trans-3-Chloroallyl aldehyde <=> trans-3-Chloro-2-propene-1-ol. trans-3-Chloro-2-propene-1-ol + NAD+ <=> trans-3-Chloroallyl aldehyde + NADH + H+ (R05233, EC 1.1.1.1). Catalysed by alcohol dehydrogenase, propanol-preferring: adhP.
  cis-3-Chloroallyl aldehyde <=> cis-3-Chloro-2-propene-1-ol. cis-3-Chloro-2-propene-1-ol + NAD+ <=> cis-3-Chloroallyl aldehyde + NADH + H+ (R05234, EC 1.1.1.1). Catalysed by alcohol dehydrogenase, propanol-preferring: adhP.
  cis-2-Chloro-4-carboxymethylenebut-2-en-1,4-olide <=> 2-Chloromaleylacetate. cis-2-Chloro-4-carboxymethylenebut-2-en-1,4-olide + H2O <=> 2-Chloromaleylacetate (R05511, EC 3.1.1.45). Catalysed by carboxymethylenebutenolidase: ACETKC_16885.
  L-Allothreonine <=> Glycine. L-Allothreonine <=> Glycine + Acetaldehyde (R06171, EC 4.1.2.48). Catalysed by threonine aldolase: ACETKC_10410.
  4-Fluoromuconolactone <=> 2-Maleylacetate. 4-Fluoromuconolactone + H2O <=> 2-Maleylacetate + Hydrofluoric acid (R08121, EC 3.1.1.45). Catalysed by carboxymethylenebutenolidase: ACETKC_16885.
  Linamarin <=> Acetone cyanohydrin. Linamarin + H2O <=> Acetone cyanohydrin + beta-D-Glucose (R10040, EC 3.2.1.21). Catalysed by beta-glucosidase: ACETKC_03880, ACETKC_08235.
  gamma-L-Glutamyl-L-2-aminobutyrate <=> Ophthalmate. ATP + gamma-L-Glutamyl-L-2-aminobutyrate + Glycine <=> ADP + Orthophosphate + Ophthalmate (R10994, EC 6.3.2.3). Catalysed by glutathione synthase: gshB.
  Acyl-[acyl-carrier protein] <=> Acyl phosphate. Acyl-[acyl-carrier protein] + Orthophosphate <=> Acyl phosphate + Acyl-carrier protein (R12240, EC 2.3.1.274). Catalysed by phosphate acyltransferase: plsX (ACETKC_08010).
  Daidzin <=> Daidzein. Daidzin + H2O <=> Daidzein + beta-D-Glucose (R13051, EC 3.2.1.21). Catalysed by beta-glucosidase: ACETKC_03880, ACETKC_08235.
  Acyl-[acyl-carrier protein] + Malonyl-[acyl-carrier protein] <=> 3-Oxoacyl-[acyl-carrier protein] + CO2 + Acyl-carrier protein (R02768, EC 2.3.1.179, 2.3.1.41). Catalysed by 3-oxoacyl-[acyl-carrier-protein] synthase I: fabB; 3-oxoacyl-[acyl-carrier-protein] synthase II: fabF.

[Other genes on the map]
  petA (ACETKC_11055): ubiquinol-cytochrome c reductase iron-sulfur subunit [K00411; EC 7.1.1.8]
  cydX (ACETKC_04825): cytochrome bd-I ubiquinol oxidase subunit X [K00424; EC 7.1.1.7]
  ACETKC_04960: F0F1 ATP synthase subunit A [K02108]
  atpA (ACETKC_15845): F-type H+/Na+-transporting ATPase subunit alpha [K02111; EC 7.1.2.2, 7.2.2.1]
  atpD (ACETKC_15835): F-type H+/Na+-transporting ATPase subunit beta [K02112; EC 7.1.2.2, 7.2.2.1]
  ctaD (ACETKC_13995): cytochrome c oxidase subunit I [K02274; EC 7.1.1.9]
  coxB (ACETKC_01565): cytochrome c oxidase subunit II [K02275; EC 7.1.1.9]
  coxB (ACETKC_14000): cytochrome c oxidase subunit II [K02275; EC 7.1.1.9]
  cyoC (ACETKC_07180): cytochrome o ubiquinol oxidase subunit III [K02299]
  cyoD (ACETKC_07185): cytochrome o ubiquinol oxidase subunit IV [K02300]
  ACETKC_03975: peptidoglycan D,D-transpeptidase FtsI family protein [K03587; EC 3.4.16.4]
  mtgA (ACETKC_17415): peptidoglycan glycosyltransferase [K03814; EC 2.4.99.28]
  mrdA (ACETKC_07020): penicillin-binding protein 2 [K05515; EC 3.4.16.4]

[Modules complete in this genome]
  Valine/isoleucine biosynthesis, pyruvate => valine / 2-oxobutanoate => isoleucine (M00019)
  Cysteine biosynthesis, serine => cysteine (M00021)
  Shikimate pathway, phosphoenolpyruvate + erythrose-4P => chorismate (M00022)
  Tryptophan biosynthesis, chorismate => tryptophan (M00023)
  Histidine biosynthesis, PRPP => histidine (M00026)
  Ornithine biosynthesis, glutamate => ornithine (M00028)
  De novo purine biosynthesis, PRPP + glutamine => IMP (M00048)
  Adenine ribonucleotide biosynthesis, IMP => ADP,ATP (M00049)
  Guanine ribonucleotide biosynthesis, IMP => GDP,GTP (M00050)
  Leucine degradation, leucine => acetoacetate + acetyl-CoA (M00036)
  ADP-LDmanHep biosynthesis, sedoheptulose-7P => ADP-LDmanHep (M00064)
  Histidine degradation, histidine => N-formiminoglutamate => glutamate (M00045)
  NADH:quinone oxidoreductase, prokaryotes (M00144)
  Succinate dehydrogenase, prokaryotes (M00149)
  Citrate cycle, first carbon oxidation, oxaloacetate => 2-oxoglutarate (M00010)
  Citrate cycle, second carbon oxidation, 2-oxoglutarate => oxaloacetate (M00011)
  Glyoxylate cycle (M00012)
  Glycolysis, core module involving three-carbon compounds (M00002)
  Pantothenate biosynthesis, valine/L-aspartate => pantothenate (M00119)
  Pentose phosphate pathway, non-oxidative phase, fructose-6P => ribose-5P (M00007)
  Entner-Doudoroff pathway, glucose-6P => glyceraldehyde-3P + pyruvate (M00008)
  Proline biosynthesis, glutamate => proline (M00015)
  Lysine biosynthesis, succinyl-DAP pathway, aspartate => lysine (M00016)
  Coenzyme A biosynthesis, pantothenate => CoA (M00120)
  C5 isoprenoid biosynthesis, non-mevalonate pathway (M00096)
  Assimilatory sulfate reduction, sulfate => H2S (M00176)
  Cytochrome bc1 complex respiratory unit (M00151)
  Cytochrome c oxidase, prokaryotes (M00155)
  UDP-Glc biosynthesis, Glc => UDP-Glc (M00549)
  Cytochrome o ubiquinol oxidase (M00417)
  Isoleucine biosynthesis, threonine => 2-oxobutanoate => isoleucine (M00570)
  F-type ATPase, prokaryotes and chloroplasts (M00157)
  Leucine biosynthesis, 2-oxoisovalerate => 2-oxoisocaproate (M00432)
  Fatty acid biosynthesis, elongation (M00083)
  beta-Oxidation (M00087)
  CAM (Crassulacean acid metabolism), light (M00169)
  dTDP-L-Rha biosynthesis, Glc-1P => dTDP-L-Rha (M00793)
  Lipoic acid biosynthesis, plants and bacteria, octanoyl-ACP => dihydrolipoyl-E2/H (M00881)
  Pyrimidine deoxyribonucleotide biosynthesis, UDP => dTTP (M00938)
  Proline degradation, proline => glutamate (M00970)
  UDP-GlcNAc biosynthesis, prokaryotes, Fru-6P => UDP-GlcNAc (M00909)
  Adenine ribonucleotide degradation, AMP => Urate (M00958)
  UDP-MurNAc biosynthesis, Fru-6P => UDP-MurNAc (M00995)
  PreQ1 biosynthesis, GTP => 7-Aminomethyl-7-deazaguanine (M00988)
  UDP-GlcA/GalA biosynthesis, UDP-Glc => UDP-GlcA => UDP-GalA (M00999)
